Sphingolipid metabolism in Salmonella enterica subsp enterica serovar Enteritidis str SL913
Subsystem of AGORA2 Salmonella enterica subsp enterica serovar Enteritidis str SL913, a genome-scale metabolic model of Salmonella enterica subsp enterica serovar Enteritidis str SL913, version 2.01. It holds 8 reactions and 7 genes.

1. N-Acetyl-D-galactosaminyl-(N-acetylneuraminyl)-D-galactosyl-D-glucosylceramide Hydrolase (AGAGGCERH)
   N-Acetyl-D-galactosaminyl-1,4-beta-N-acetylneuraminyl-2,3-alpha-D- galactosyl-1,4-beta-D-glucosylceramide + H2O <=> N-acetylneuraminate + GA2  (cytosol)
   Genes: SEEEL913_RS25415 or WP_000871548.1

2. (N-Acetylneuraminyl)-D-galactosyl-D-glucosylceramide hydrolase (DGALGCH)
   beta-D-Galactosyl-1,4-beta-D-glucosylceramide + N-acetylneuraminate <=> alpha-N-acetylneuraminosyl-(2->3)-beta-D-galactosyl-(1->4)-beta-D-glucosylceramide(1-) + H2O  (cytosol)
   Genes: WP_000871548.1 or SEEEL913_RS25415

3. Sialidase, Cytosol (Neu2) (NEU21)
   N-acetylneuraminosyl-D-galactosyl-N-acetyl-D-galactosaminyl-(N-acetylneuraminosyl)-D-galactosyl-D-glucosylceramide dianion + H2O => N-acetylneuraminate + ganglioside GM1  (cytosol)
   Genes: SEEEL913_RS25415 or WP_000871548.1

4. Serine C-Palmitoyltransferase (SERPT), EC 2.3.1.50
   H+ + Palmitoyl-CoA (n-C16:0CoA) + L-serine => (2S)-1-hydroxy-3-oxooctadecan-2-aminium + CO2 + CoA  (cytosol)
   Genes: WP_000149710.1
   KEGG R01281; MetaNetX MNXR104347

5. S-Adenosyl-L-Methionine:Methylethanolamine Phosphate N-Methyltransferase (r0788), EC 2.1.1.103
   N-methylethanolaminium phosphate(1-) + S-Adenosyl-L-methionine <=> Phosphodimethylethanolamine + S-Adenosyl-L-homocysteine + 2 H+  (cytosol)
   Genes: WP_000138962.1
   KEGG R06868; MetaNetX MNXR105385

6. S-Adenosyl-L-Methionine:Phosphodimethylethanolamine N-Methyltransferase (r0789), EC 2.1.1.103
   Phosphodimethylethanolamine + S-Adenosyl-L-methionine <=> S-Adenosyl-L-homocysteine + choline phosphate(1-)  (cytosol)
   Genes: WP_000138962.1
   KEGG R06869; MetaNetX MNXR105386

7. Sphingomyelin Phosphodiesterase (HMR_0795), EC 3.1.4.12
   H2O + sphingomyelin betaine => choline phosphate(1-) + N-acylsphingosine + H+  (cytosol)
   Genes: SEEEL913_RS36320 or WP_000589389.1

8. Sphingomyelin Synthase (Homo Sapiens) (SMS)
   N-acylsphingosine + Phosphatidylcholine => diglyceride + sphingomyelin betaine  (cytosol)
   Genes: WP_000458887.1
   MetaNetX MNXR104453

Genes: SEEEL913_RS25415, WP_000871548.1, SEEEL913_RS36320, WP_000589389.1, WP_000149710.1, WP_000458887.1, WP_000138962.1